Path2Models BMID000000141831: Reactions with no subsystem (part 1 of 6)
Organism: Saccharophagus degradans (strain 2-40 / ATCC 43961 / DSM 17024)
799 reactions and 547 genes.

1. methanol:hydrogen-peroxide oxidoreductase, EC 1.11.1.21, 1.11.1.6, 1.11.1.7
   2 H2O + formaldehyde <=> methanol + hydrogen peroxide  (intracellular)
   Genes: SDE_RS04385 [Sde_0830] or katG [Sde_3888]

2. MNXR24752_i, EC 3.1.1.1
   H(+) + methanol + salicylate <=> methyl salicylate + H2O  (intracellular)
   Genes: MetaCyc_GI2M_51_MONOMER or MetaCyc_GI2M_1537_MONOMER

3. MNXR62209_i, EC 3.1.1.1
   H2O + methyl (-)-jasmonate <=> H(+) + methanol + jasmonate  (intracellular)
   Genes: MetaCyc_GI2M_51_MONOMER or MetaCyc_GI2M_1537_MONOMER

4. MNXR21002_i, EC 3.1.1.1
   H(+) + methanol + indole-3-acetate <=> methyl indole-3-acetate + H2O  (intracellular)
   Genes: MetaCyc_GI2M_51_MONOMER or MetaCyc_GI2M_1537_MONOMER

5. MNXR22497_i, EC 3.1.1.11
   methanol + a homogalacturonan <=> methylesterified 1,4-α-D-galacturonosyl + H2O  (intracellular)
   Genes: MetaCyc_GI2M_955_MONOMER

6. MNXR37225_i, EC 3.1.1.11
   H2O + a pectin <=> methanol + a pectate  (intracellular)
   Genes: MetaCyc_GI2M_955_MONOMER

7. MNXR20019_i, EC 4.2.2.2
   a pectate <=> a pectate + a pectate oligosaccharide with 4-(4-deoxy-α-D-galact-4-enuronosyl)-D-galacturonate end  (intracellular)
   Genes: MetaCyc_GI2M_2962_MONOMER

8. MNXR21513_i, EC 3.1.1.85
   H(+) + a pimelyl-[acp] + methanol <=> a pimelyl-[acp] methyl ester + H2O  (intracellular)

9. MNXR21512_i, EC 1.3.1.10
   H(+) + an enoylpimelyl-[acp] methyl ester + NADPH <=> a pimelyl-[acp] methyl ester + NADP(+)  (intracellular)

10. MNXR62759_i
   H(+) + NADPH + 5-dehydro-4-deoxy-D-glucuronate <=> 2-dehydro-3-deoxy-D-gluconate + NADP(+)  (intracellular)

11. MNXR62701_i
   H(+) + NADPH + selenodiglutathione(2-) <=> H(+) + NADP(+) + glutathione + glutathioselenol(1-)  (intracellular)

12. MNXR62703_i
   H(+) + NADPH + glutathioselenol(1-) <=> NADP(+) + glutathione + hydrogen selenide  (intracellular)

13. MNXR62674_i, EC 1.8.4.9
   3 H(+) + selenous acid + AMP + glutathione disulfide(2-) <=> 2 H(+) + adenosine 5'-phosphoselenate + 2 glutathione  (intracellular)

14. S-(2-Hydroxyacyl)glutathione hydrolase, EC 3.1.2.6
   H2O + S-(2-hydroxyacyl)glutathione <=> glutathione + 2-hydroxy carboxylate  (intracellular)
   Genes: MetaCyc_GI2M_2058_MONOMER

15. MNXR23659_i, EC 2.3.2.2
   hypoglycin A + glutathione <=> hypoglycin B + L-cysteinylglycine  (intracellular)
   Genes: MetaCyc_GI2M_1323_MONOMER

16. MNXR23095_i
   glutathione + intracellular S0 <=> S-sulfanylglutathionate(1-)  (intracellular)

17. MNXR37333_i
   2 H(+) + 2 S-sulfanylglutathionate(1-) <=> bisorganyltrisulfane + hydrogen sulfide  (intracellular)

18. MNXR37478_i
   a DsrC protein with an intramolecular disulfide bond + hydrogen sulfide <=> [DsrC] persulfide  (intracellular)

19. MNXR21810_i
   a DsrEFH complex + [DsrC] persulfide <=> [DsrEFH complex] persulfide + a DsrC sulfur carrier protein  (intracellular)

20. MNXR37480_i
   a DsrEFH complex + a perthiol <=> [DsrEFH complex] persulfide + holo-[acyl-carrier protein]  (intracellular)

21. MNXR37883_i, EC 2.3.1.41
   CO(2) + a 3-oxo-dodecanoyl-[acp] + holo-[acyl-carrier protein] <=> a decanoyl-[acp] + a malonyl-[acp]  (intracellular)
   Genes: MetaCyc_GI2M_630_MONOMER or MetaCyc_GI2M_1009_MONOMER or MetaCyc_GI2M_1540_MONOMER or MetaCyc_GI2M_1659_MONOMER

22. MNXR63795_i, EC 2.3.1.41
   H(+) + a decanoyl-[acp] + malonyl-CoA <=> CoA + CO(2) + a 3-oxo-dodecanoyl-[acp]  (intracellular)
   Genes: MetaCyc_GI2M_630_MONOMER or MetaCyc_GI2M_1009_MONOMER or MetaCyc_GI2M_1540_MONOMER or MetaCyc_GI2M_1659_MONOMER

23. MNXR23874_i, EC 1.1.1.100
   H(+) + NADPH + a 3-oxo-dodecanoyl-[acp] <=> a (R)-3-hydroxydodecanoyl-[acp] + NADP(+)  (intracellular)
   Genes: MetaCyc_GI2M_1622_MONOMER

24. MNXR23875_i, EC 4.2.1.59
   H2O + a trans dodec-2-enoyl-[acp] <=> a (R)-3-hydroxydodecanoyl-[acp]  (intracellular)

25. MNXR36761_i, EC 1.14.13.-
   H2O + NADP(+) + 6-methoxy-2-octaprenylhydroquinone <=> H(+) + 2-methoxy-6-(all-trans-octaprenyl)phenol + dioxygen + NADPH  (intracellular)
   Genes: MetaCyc_GI2M_3562_MONOMER

26. MNXR62055_i, EC 1.14.-.-
   H2O + 3-demethylubiquinol-8 + an oxidized electron acceptor <=> 5-methoxy-2-methyl-3-octaprenylhydroquinone + AH2 + dioxygen  (intracellular)
   Genes: MetaCyc_GI2M_3561_MONOMER

27. MNXR36762_i, EC 2.1.1.201
   H(+) + 5-methoxy-2-methyl-3-octaprenylhydroquinone + S-adenosyl-L-homocysteine <=> S-adenosyl-L-methionine + 6-methoxy-2-octaprenylhydroquinone  (intracellular)
   Genes: MetaCyc_GI2M_2745_MONOMER

28. MNXR57578_i, EC 4.1.99.19
   2 H(+) + 2-iminoacetate + 5'-deoxyadenosine + L-methionine zwitterion + 4-methylphenol + an oxidized electron acceptor <=> S-adenosyl-L-methionine + AH2 + L-tyrosine zwitterion  (intracellular)

29. succinate:acceptor oxidoreductase, EC 1.3.99.1
   AH2 + fumarate(2-) <=> succinate(2-) + an oxidized electron acceptor  (intracellular)
   Genes: SDE_RS11055 [Sde_2107] or sdhA [Sde_2108] or sdhD [Sde_2109] or sdhC [Sde_2110]

30. MNXR62003_i, EC 1.1.99.13
   AH2 + 3'-ketolactose <=> an oxidized electron acceptor + alpha-lactose  (intracellular)
   Genes: MetaCyc_GI2M_1044_MONOMER

31. ammonia monooxygenase, EC 1.14.99.39
   H2O + hydroxylamine + an oxidized electron acceptor <=> NH4(+) + AH2 + dioxygen  (intracellular)

32. MNXR63514_i, EC 1.14.99.-
   2 H2O + a palmitoleoyl-[acp] + an oxidized electron acceptor <=> AH2 + dioxygen + a palmitoyl-[acp]  (intracellular)

33. AMP,sulfite:acceptor oxidoreductase (adenosine-5'-phosphosulfate-forming), EC 1.8.99.2
   2 H(+) + AMP + HSO(3)(-) + an oxidized electron acceptor <=> AH2 + adenosine 5'-phosphosulfate  (intracellular)
   Genes: MetaCyc_GI2M_1697_MONOMER

34. MNXR62000_i
   pyruvate + AH2 <=> (S)-lactate + an oxidized electron acceptor  (intracellular)

35. MNXR62680_i, EC 1.3.99.-
   AH2 + (2E)-3-[(3aS,4S,5R,7aS)-5-hydroxy-7a-methyl-1-oxo-octahydro-1H-inden-4-yl]prop-2-enoyl-CoA <=> 5-hydroxy-3-[(3aS,4S,5R,7aS)-7a-methyl-1,5-dioxo-octahydro-1H-inden-4-yl]propanoyl-CoA + an oxidized electron acceptor  (intracellular)

36. MNXR22342_i, EC 1.1.1.145
   H(+) + NADPH + 3-[(3aS,4S,7aS)-7a-methyl-1,5-dioxo-octahydro-1H-inden-4-yl]propanoyl-CoA <=> 5-hydroxy-3-[(3aS,4S,5R,7aS)-7a-methyl-1,5-dioxo-octahydro-1H-inden-4-yl]propanoyl-CoA + NADP(+)  (intracellular)

37. MNXR24381_i, EC 1.3.1.-
   a (1'-hydroxy-3',5'-dioxo-2'-(3''-oxobutanoyl)cyclohexyl)-3,5-dioxohexanethioate-[PKS-acp] + NADPH <=> a (1',5'-dihydroxy-3'-oxo-2'-(3''-oxobutanoyl)cyclohexyl)-3,5-dioxohexanethioate-[PKS-acp] + NADP(+)  (intracellular)
   Genes: MetaCyc_GI2M_3538_MONOMER

38. MNXR62989_i, EC 1.1.1.100
   H(+) + NADPH + 3-oxo-docosapentaenoyl-CoA <=> NADP(+) + 3-hydroxy-docosapentaenoyl-CoA  (intracellular)
   Genes: MetaCyc_GI2M_1622_MONOMER or MetaCyc_GI2M_1350_MONOMER or MetaCyc_GI2M_1657_MONOMER

39. MNXR32099_i, EC 1.3.1.54
   H(+) + NADPH + precorrin-6A <=> NADP(+) + precorrin-6B  (intracellular)

40. MNXR23861_i, EC 1.1.1.100
   H(+) + NADPH + an acetoacetyl-[acp] <=> NADP(+) + a (R)-3-hydroxybutanoyl-[acp]  (intracellular)
   Genes: MetaCyc_GI2M_1622_MONOMER or MetaCyc_GI2M_1350_MONOMER or MetaCyc_GI2M_1657_MONOMER

41. MNXR20006_i, EC 4.2.1.59
   H2O + a crotonyl-[acp] <=> a (R)-3-hydroxybutanoyl-[acp]  (intracellular)

42. MNXR62733_i, EC 1.1.1.100
   H(+) + NADPH + 3-oxo-eicosatrienoyl-CoA <=> NADP(+) + 3-hydroxy-eicosatrienoyl-CoA  (intracellular)
   Genes: MetaCyc_GI2M_1622_MONOMER or MetaCyc_GI2M_1350_MONOMER or MetaCyc_GI2M_1657_MONOMER

43. MNXR64086_i, EC 1.1.1.100
   H(+) + a cis-delta17-3-oxo-C36:1-[acp] + NADPH <=> a cis-delta17-3-hydroxyC36:1-[acp] + NADP(+)  (intracellular)
   Genes: MetaCyc_GI2M_1350_MONOMER or MetaCyc_GI2M_1657_MONOMER

44. MNXR23864_i, EC 1.1.1.100
   H(+) + NADPH + a 3-oxo-hexanoyl-[acp] <=> an (R)-3-hydroxyhexanoyl-[acp] + NADP(+)  (intracellular)
   Genes: MetaCyc_GI2M_1350_MONOMER or MetaCyc_GI2M_1657_MONOMER

45. MNXR23865_i, EC 4.2.1.59
   H2O + a trans hex-2-enoyl-[acp] <=> an (R)-3-hydroxyhexanoyl-[acp]  (intracellular)

46. MNXR1262_i
   H(+) + cobalt-precorrin-6A + NADPH <=> cobalt-precorrin-6B + NADP(+)  (intracellular)

47. MNXR17541_i, EC 2.1.1.-
   H(+) + S-adenosyl-L-homocysteine + cobalt-precorrin-7 <=> S-adenosyl-L-methionine + cobalt-precorrin-6B  (intracellular)

48. R02961, EC 2.1.1.72
   H(+) + DNA-6-Methyl-Amino-Purines + S-adenosyl-L-homocysteine <=> DNA-Adenines + S-adenosyl-L-methionine  (intracellular)
   Genes: MetaCyc_GI2M_3265_MONOMER or MetaCyc_GI2M_2129_MONOMER

49. MNXR57388_i, EC 2.1.1.173
   H(+) + N2-methylguanine2445 in 23S rRNA + S-adenosyl-L-homocysteine <=> guanine2445 in 23S rRNA + S-adenosyl-L-methionine  (intracellular)
   Genes: MetaCyc_GI2M_1782_MONOMER

50. RXN-13826
   precorrin-7: C44H52N4O14 + S-adenosyl-L-methionine <=> precorrin-8X(7-) + S-adenosyl-L-homocysteine + 2 H(+)  (intracellular)

51. RXN-13824
   precorrin-6B + S-adenosyl-L-methionine <=> precorrin-7: C44H52N4O14 + S-adenosyl-L-homocysteine + CO(2) + 3 H(+)  (intracellular)

52. MNXR32316_i, EC 2.1.1.152
   H(+) + S-adenosyl-L-homocysteine + acetate + precorrin-6A <=> precorrin-5(8-) + S-adenosyl-L-methionine + H2O  (intracellular)

53. MNXR36765_i, EC 2.1.1.131
   2 H(+) + precorrin-4(8-) + S-adenosyl-L-homocysteine <=> S-adenosyl-L-methionine + precorrin-3B  (intracellular)

54. MNXR37261_i, EC 1.14.13.83
   H2O + NAD(+) + precorrin-3B <=> H(+) + NADH(2-) + precorrin-3A(7-) + dioxygen  (intracellular)

55. pyruvate:NAD+ 2-oxidoreductase (CoA-acetylating), EC 1.2.1.-, 1.2.1.51, 1.2.4.1, 1.8.1.4, 2.3.1.12
   CoA + pyruvate + NAD(+) <=> NADH(2-) + CO(2) + acetyl-CoA(4-)  (intracellular)
   Genes: lpdA [Sde_2104] or aceF [Sde_2572] or aceE [Sde_2573] or MetaCyc_GI2M_2618_MONOMER

56. Acetyl-CoA:carbon-dioxide ligase (ADP-forming), EC 6.4.1.2
   acetyl-CoA(4-) + Carboxybiotin-carboxyl-carrier protein <=> malonyl-CoA(5-) + Holo-[carboxylase]  (intracellular)
   Genes: accC [Sde_0811] or accB [Sde_0812] or SDE_RS05820 [Sde_1107] or accD [Sde_2077]

57. biotin-carboxyl-carrier-protein:carbon-dioxide ligase (ADP-forming), EC 6.3.4.14
   ATP + bicarbonate + Holo-[carboxylase] <=> Carboxybiotin-carboxyl-carrier protein + ADP + phosphate  (intracellular)
   Genes: accC [Sde_0811] or accB [Sde_0812] or SDE_RS05820 [Sde_1107] or accD [Sde_2077]

58. MNXR24111_i, EC 2.3.1.12
   CoA + a [pyruvate dehydrogenase E2 protein] N6-S-acetyldihydrolipoyl-L-lysine <=> a [pyruvate dehydrogenase E2 protein] N6-dihydrolipoyl-L-lysine + acetyl-CoA(4-)  (intracellular)
   Genes: MetaCyc_GI2M_2618_MONOMER

59. MNXR24110_i, EC 1.8.1.4
   H(+) + NADH(2-) + a [pyruvate dehydrogenase E2 protein] N6-lipoyl-L-lysine <=> a [pyruvate dehydrogenase E2 protein] N6-dihydrolipoyl-L-lysine + NAD(+)  (intracellular)
   Genes: MetaCyc_GI2M_2618_MONOMER or MetaCyc_GI2M_2141_MONOMER

60. 2-Oxoglutarate dehydrogenase complex, EC 1.2.1.52, 1.2.4.2, 1.8.1.4, 2.3.1.61
   CoA + 2-oxoglutarate + NAD(+) <=> NADH(2-) + CO(2) + succinyl-CoA(5-)  (intracellular)
   Genes: lpdA [Sde_2104] or odhB [Sde_2105] or SDE_RS11050 [Sde_2106]

61. 2-oxoglutarate:[dihydrolipoyllysine-residue succinyltransferase]-lipoyllysine 2-oxidoreductase (decarboxylating, acceptor-succinylating), EC 1.2.4.2
   2 H(+) + 2-oxoglutarate + Enzyme N6-(lipoyl)lysine <=> CO(2) + [Dihydrolipoyllysine-residue succinyltransferase] S-succinyldihydrolipoyllysine  (intracellular)
   Genes: lpdA [Sde_2104] or odhB [Sde_2105] or SDE_RS11050 [Sde_2106]

62. RXN-13158.c, EC 1.1.1.85
   NAD(+) + (2R,3S)-3-isopropylmalate(2-) <=> NADH(2-) + CO(2) + 4-methyl-2-oxopentanoate  (intracellular)
   Genes: leuB [Sde_2084] or MetaCyc_GI2M_2121_MONOMER

63. MNXR63792_i, EC 2.3.1.41
   H(+) + a butyryl-[acp] + malonyl-CoA <=> CoA + CO(2) + a 3-oxo-hexanoyl-[acp]  (intracellular)
   Genes: MetaCyc_GI2M_630_MONOMER or MetaCyc_GI2M_1009_MONOMER or MetaCyc_GI2M_1540_MONOMER or MetaCyc_GI2M_1659_MONOMER

64. MNXR37880_i, EC 2.3.1.41
   CO(2) + a 3-oxo-hexanoyl-[acp] + holo-[acyl-carrier protein] <=> a butyryl-[acp] + a malonyl-[acp]  (intracellular)
   Genes: MetaCyc_GI2M_630_MONOMER or MetaCyc_GI2M_1009_MONOMER or MetaCyc_GI2M_1540_MONOMER or MetaCyc_GI2M_1659_MONOMER

65. MNXR23948_i, EC 1.3.1.9
   H(+) + NADH(2-) + a crotonyl-[acp] <=> a butyryl-[acp] + NAD(+)  (intracellular)

66. Dihydrolipoamide:NAD+ oxidoreductase, EC 1.8.1.4
   H(+) + NADH(2-) + lipoamide <=> (R)-dihydrolipoamide + NAD(+)  (intracellular)
   Genes: MetaCyc_GI2M_2141_MONOMER

67. MNXR22918_i, EC 1.8.1.4
   H(+) + NADH(2-) + an [apo BCAA dehydrogenase E2 protein] N6-lipoyl-L-lysine <=> an [apo BCAA dehydrogenase E2 protein] N6-dihydrolipoyl-L-lysine + NAD(+)  (intracellular)
   Genes: MetaCyc_GI2M_2141_MONOMER

68. MNXR37192_i, EC 2.3.1.168
   2-methylbutanoyl-CoA + an [apo BCAA dehydrogenase E2 protein] N6-dihydrolipoyl-L-lysine <=> [lipoamide acyltransferase] N6-S-[2-methylbutanoyl]dihydrolipoyl-L-lysine + CoA  (intracellular)

69. MNXR20554_i, EC 1.2.4.4
   (S)-3-methyl-2-oxovalerate + an [apo BCAA dehydrogenase E2 protein] N6-lipoyl-L-lysine <=> [lipoamide acyltransferase] N6-S-[2-methylbutanoyl]dihydrolipoyl-L-lysine + CO(2)  (intracellular)

70. MNXR64018_i, EC 2.3.1.41
   a cis-delta19-C38:1-[acp] + a malonyl-[acp] <=> a cis-delta21-3-oxo-C40:1-[acp] + CO(2) + holo-[acyl-carrier protein]  (intracellular)
   Genes: MetaCyc_GI2M_630_MONOMER or MetaCyc_GI2M_1009_MONOMER or MetaCyc_GI2M_1540_MONOMER or MetaCyc_GI2M_1659_MONOMER

71. MNXR64043_i, EC 1.1.1.100
   H(+) + a cis-delta21-3-oxo-C40:1-[acp] + NADPH <=> a cis-delta21-3-hydroxyC40:1-[acp] + NADP(+)  (intracellular)
   Genes: MetaCyc_GI2M_1622_MONOMER

72. MNXR20969_i, EC 1.1.1.100
   H(+) + a 3-oxo-cis-Δ9-hexadecenoyl-[acp] + NADPH <=> a 3R-hydroxy cis Δ9-hexadecenoyl-[acp] + NADP(+)  (intracellular)
   Genes: MetaCyc_GI2M_1350_MONOMER or MetaCyc_GI2M_1657_MONOMER

73. MNXR20970_i, EC 4.2.1.59
   a 3R-hydroxy cis Δ9-hexadecenoyl-[acp] <=> a trans-Δ3-cis-Δ9-hexadecenoyl-[acp] + H2O  (intracellular)

74. MNXR20971_i, EC 1.3.1.10
   H(+) + a trans-Δ3-cis-Δ9-hexadecenoyl-[acp] + NADPH <=> NADP(+) + a palmitoleoyl-[acp]  (intracellular)

75. MNXR37224_i, EC 2.3.1.-
   (KDO)2-(palmitoleoyl)-lipid IVA + holo-[acyl-carrier protein] <=> a palmitoleoyl-[acp] + (KDO)2-lipid IVA  (intracellular)

76. MNXR36778_i, EC 2.3.1.179
   a 3-oxo-cis-vaccenoyl-[acp] + CO(2) + holo-[acyl-carrier protein] <=> a palmitoleoyl-[acp] + a malonyl-[acp]  (intracellular)
   Genes: MetaCyc_GI2M_2495_MONOMER

77. MNXR37888_i, EC 3.1.2.14
   H2O + a palmitoleoyl-[acp] <=> H(+) + holo-[acyl-carrier protein] + palmitoleate  (intracellular)
   Genes: MetaCyc_GI2M_3778_MONOMER

78. RXN3O-1803
   a palmitoyl-[acp] + a malonyl-[acp] <=> a 3-oxo-stearoyl-[acp] + CO(2) + holo-[acyl-carrier protein]  (intracellular)
   Genes: MetaCyc_GI2M_630_MONOMER or MetaCyc_GI2M_1009_MONOMER or MetaCyc_GI2M_1540_MONOMER or MetaCyc_GI2M_1659_MONOMER

79. MNXR63788_i, EC 2.3.1.41
   H(+) + a palmitoyl-[acp] + malonyl-CoA <=> a 3-oxo-stearoyl-[acp] + CoA + CO(2)  (intracellular)
   Genes: MetaCyc_GI2M_630_MONOMER or MetaCyc_GI2M_1009_MONOMER or MetaCyc_GI2M_1540_MONOMER or MetaCyc_GI2M_1659_MONOMER

80. MNXR23932_i, EC 1.1.1.100
   H(+) + a 3-oxo-stearoyl-[acp] + NADPH <=> a (R)-3-hydroxystearoyl-[acp] + NADP(+)  (intracellular)
   Genes: MetaCyc_GI2M_1350_MONOMER or MetaCyc_GI2M_1657_MONOMER

81. MNXR23933_i, EC 4.2.1.59
   a trans-octadec-2-enoyl-[acp] + H2O <=> a (R)-3-hydroxystearoyl-[acp]  (intracellular)

82. MNXR62742_i, EC 1.1.1.100
   H(+) + NADPH + a 3-oxo-docosapentaenoyl [acp] <=> NADP(+) + 3R-hydroxy-docosapentaenoyl [acp]  (intracellular)
   Genes: MetaCyc_GI2M_1350_MONOMER or MetaCyc_GI2M_1657_MONOMER

83. MNXR64056_i, EC 1.1.1.100
   H(+) + a cis,cis-delta7,25-3-oxo-C44:2-[acp] + NADPH <=> a cis,cis-delta7,25-3-hydroxyC44:2-[acp] + NADP(+)  (intracellular)
   Genes: MetaCyc_GI2M_1622_MONOMER or MetaCyc_GI2M_1350_MONOMER or MetaCyc_GI2M_1657_MONOMER

84. MNXR64080_i, EC 1.1.1.100
   H(+) + a cis-delta5-3-oxo-C24:1-[acp] + NADPH <=> a cis-delta5-3-hydroxyC24:1-[acp] + NADP(+)  (intracellular)
   Genes: MetaCyc_GI2M_1350_MONOMER or MetaCyc_GI2M_1657_MONOMER

85. MNXR27149_i, EC 1.1.1.-
   H(+) + 3-keto-beta-D-galactose + NADPH <=> beta-D-galactose + NADP(+)  (intracellular)

86. MNXR22141_i, EC 3.2.1.159
   beta-D-galactose + 3,6-anhydro-α-L-galactopyranose <=> neoagarobiose + H2O  (intracellular)
   Genes: MetaCyc_GI2M_2702_MONOMER

87. MNXR22138_i, EC 3.2.1.81
   H2O + an agarose <=> neoagarobiose + neoagarotetraose  (intracellular)
   Genes: MetaCyc_GI2M_1193_MONOMER or MetaCyc_GI2M_1194_MONOMER or MetaCyc_GI2M_2689_MONOMER or MetaCyc_GI2M_2695_MONOMER or MetaCyc_GI2M_2700_MONOMER

88. MNXR22142_i, EC 3.2.1.159
   H2O + neoagarotetraose <=> agarotriose + 3,6-anhydro-α-L-galactopyranose  (intracellular)
   Genes: MetaCyc_GI2M_2702_MONOMER

89. MNXR8724_i, EC 3.2.1.159
   H2O + neoagarohexaose <=> agaropentaose + 3,6-anhydro-α-L-galactopyranose  (intracellular)
   Genes: MetaCyc_GI2M_2702_MONOMER

90. MNXR36885_i, EC 3.2.1.159
   H2O + a neoagaro-oligosaccharide <=> agarobiose + 3,6-anhydro-α-L-galactopyranose + D-galactopyranose  (intracellular)
   Genes: MetaCyc_GI2M_2702_MONOMER

91. MNXR22139_i, EC 3.2.1.81
   H2O + an agarose <=> neoagarotetraose + neoagarohexaose  (intracellular)
   Genes: MetaCyc_GI2M_1193_MONOMER or MetaCyc_GI2M_1194_MONOMER or MetaCyc_GI2M_2689_MONOMER or MetaCyc_GI2M_2695_MONOMER or MetaCyc_GI2M_2700_MONOMER

92. MNXR8754_i, EC 5.1.3.3, 5.1.3.-
   beta-D-galactose <=> alpha-D-galactose  (intracellular)
   Genes: MetaCyc_GI2M_793_MONOMER or MetaCyc_GI2M_1205_MONOMER

93. MNXR21524_i, EC 3.2.1.22
   stachyose + H2O <=> alpha-D-galactose + raffinose  (intracellular)
   Genes: MetaCyc_GI2M_1619_MONOMER

94. MNXR62547_i, EC 3.2.1.22
   A + alpha-D-galactose <=> H2O + alpha-D-galactoside  (intracellular)
   Genes: MetaCyc_GI2M_1619_MONOMER

95. MNXR20123_i, EC 3.2.1.22
   H2O + beta-melibiose <=> beta-D-glucose + alpha-D-galactose  (intracellular)
   Genes: MetaCyc_GI2M_1619_MONOMER

96. MNXR9813_i, EC 3.2.1.45, 3.2.1.62
   H2O + beta-D-glucosyl-(1<->1)-ceramide <=> N-acylsphingosine + beta-D-glucose  (intracellular)
   Genes: MetaCyc_GI2M_3042_MONOMER

97. MNXR63103_i, EC 3.2.1.21
   H2O + linustatin <=> beta-D-glucose + linamarin  (intracellular)
   Genes: MetaCyc_GI2M_1415_MONOMER or MetaCyc_GI2M_1509_MONOMER or MetaCyc_GI2M_2719_MONOMER or MetaCyc_GI2M_3653_MONOMER

98. MNXR63102_i, EC 3.2.1.21
   H2O + (R)-4-hydroxymandelonitrile beta-D-glucoside <=> beta-D-glucose + hydrogen cyanide + 4-hydroxybenzaldehyde  (intracellular)
   Genes: MetaCyc_GI2M_1415_MONOMER or MetaCyc_GI2M_1509_MONOMER or MetaCyc_GI2M_2719_MONOMER or MetaCyc_GI2M_3653_MONOMER

99. cellobiose glucohydrolase, EC 3.2.1.108, 3.2.1.21, 3.2.1.74
   2 beta-D-glucose <=> beta-cellobiose + H2O  (intracellular)
   Genes: MetaCyc_GI2M_1415_MONOMER or MetaCyc_GI2M_1509_MONOMER or MetaCyc_GI2M_2719_MONOMER or MetaCyc_GI2M_3653_MONOMER

100. MNXR62577_i, EC 3.2.1.-, 3.2.1.91
   H2O + maltotetraose <=> 2 beta-cellobiose  (intracellular)
   Genes: MetaCyc_GI2M_653_MONOMER

101. MNXR36908_i, EC 3.2.1.176, 3.2.1.91
   H2O + cellodextrin <=> beta-cellobiose  (intracellular)
   Genes: MetaCyc_GI2M_653_MONOMER

102. MNXR37050_i, EC 2.4.1.20
   beta-D-glucose + alpha-D-glucose 1-phosphate(2-) <=> beta-cellobiose + phosphate  (intracellular)
   Genes: MetaCyc_GI2M_1338_MONOMER

103. MNXR49061_i, EC 3.2.1.21
   beta-D-glucose + a non glucosylated glucose acceptor <=> beta-D-glucoside + H2O  (intracellular)
   Genes: MetaCyc_GI2M_1415_MONOMER or MetaCyc_GI2M_1509_MONOMER or MetaCyc_GI2M_2719_MONOMER or MetaCyc_GI2M_3653_MONOMER

104. MNXR23025_i, EC 3.2.1.21
   H2O + cis-beta-D-glucosyl-2-hydroxycinnamate <=> beta-D-glucose + cis-2-coumarate  (intracellular)
   Genes: MetaCyc_GI2M_1415_MONOMER or MetaCyc_GI2M_1509_MONOMER or MetaCyc_GI2M_2719_MONOMER or MetaCyc_GI2M_3653_MONOMER

105. MNXR63104_i, EC 3.2.1.21
   H2O + neolinustatin <=> beta-D-glucose + lotaustralin  (intracellular)
   Genes: MetaCyc_GI2M_1415_MONOMER or MetaCyc_GI2M_1509_MONOMER or MetaCyc_GI2M_2719_MONOMER or MetaCyc_GI2M_3653_MONOMER

106. MNXR61961_i, EC 1.1.5.2
   beta-D-glucose + L-glutamine residue <=> an ubiquinol + D-glucono-1,5-lactone  (intracellular)

107. MNXR63948_i, EC 1.3.5.2, 1.3.99.11
   (S)-dihydroorotate + L-glutamine residue <=> an ubiquinol + orotate  (intracellular)
   Genes: MetaCyc_GI2M_1745_MONOMER or MetaCyc_GI2M_1780_MONOMER

108. MNXR63900_i, EC 1.1.5.3
   L-glutamine residue + sn-glycerol 3-phosphate(2-) <=> an ubiquinol + glycerone phosphate  (intracellular)
   Genes: MetaCyc_GI2M_1504_MONOMER

109. MNXR62394_i, EC 1.2.5.1
   H2O + pyruvate + L-glutamine residue <=> CO(2) + an ubiquinol + acetate  (intracellular)
   Genes: MetaCyc_GI2M_2618_MONOMER

110. MNXR61470_i, EC 1.5.5.1
   a reduced electron-transfer flavoprotein + L-glutamine residue <=> an ubiquinol + an oxidized electron-transfer flavoprotein  (intracellular)
   Genes: MetaCyc_GI2M_2034_MONOMER

111. MNXR63906_i, EC 1.10.3.-
   4 H(+) + 2 H2O + 2 L-glutamine residue <=> 4 H(+) + 2 an ubiquinol + dioxygen  (intracellular)
   Genes: MetaCyc_GI2M_1245_MONOMER or MetaCyc_GI2M_1246_MONOMER

112. MNXR62587_i, EC 1.10.3.10, 1.10.3.11
   5 H(+) + 2 H2O + 2 L-glutamine residue <=> 5 H(+) + 2 an ubiquinol + dioxygen  (intracellular)
   Genes: MetaCyc_GI2M_1245_MONOMER or MetaCyc_GI2M_1246_MONOMER

113. MNXR61449_i, EC 1.10.2.2
   2 a reduced c-type cytochrome + L-glutamine residue <=> an ubiquinol + 2 ferricytochrome c  (intracellular)
   Genes: MetaCyc_GI2M_3177_MONOMER or MetaCyc_GI2M_3210_MONOMER

114. MNXR21696_i, EC 2.1.1.64
   H(+) + an ubiquinol + S-adenosyl-L-homocysteine <=> S-adenosyl-L-methionine + a demethylated ubiquinol  (intracellular)
   Genes: MetaCyc_GI2M_2187_MONOMER

115. MNXR4115_i, EC 2.1.1.130
   H(+) + precorrin-3A(7-) + S-adenosyl-L-homocysteine <=> S-adenosyl-L-methionine + precorrin-2(7-)  (intracellular)

116. MNXR63613_i, EC 4.99.1.3
   4 H(+) + cobalt-precorrin-2 <=> precorrin-2(7-) + Co(2+)  (intracellular)

117. MNXR6043_i, EC 2.1.1.107
   S-adenosyl-L-homocysteine + precorrin-2(7-) <=> S-adenosyl-L-methionine + precorrin-1(8-)  (intracellular)
   Genes: MetaCyc_GI2M_2394_MONOMER

118. S-adenosyl-L-methionine:uroporphyrinogen-III C-methyltransferase, EC 2.1.1.107
   H(+) + S-adenosyl-L-homocysteine + precorrin-1(8-) <=> S-adenosyl-L-methionine + uroporphyrinogen III(8-)  (intracellular)
   Genes: MetaCyc_GI2M_2394_MONOMER

119. MNXR61903_i, EC 2.1.1.80
   S-adenosyl-L-methionine + peptidyl-glutamate <=> a protein-L-glutamate--O5-methyl-ester + S-adenosyl-L-homocysteine  (intracellular)
   Genes: MetaCyc_GI2M_2251_MONOMER or MetaCyc_GI2M_3152_MONOMER or MetaCyc_GI2M_3680_MONOMER

120. MNXR62022_i, EC 3.1.1.61
   methanol + peptidyl-glutamate <=> a protein-L-glutamate--O5-methyl-ester + H2O  (intracellular)
   Genes: MetaCyc_GI2M_2197_MONOMER or MetaCyc_GI2M_3150_MONOMER

121. MNXR9219_i, EC 2.1.1.196
   2 H(+) + S-adenosyl-L-methionine + cobalt-precorrin-7 <=> CO(2) + S-adenosyl-L-homocysteine + cobalt-precorrin-8x  (intracellular)

122. MNXR37818_i
   cobalt-precorrin-8x <=> cobyrinate  (intracellular)

123. MNXR63614_i, EC 6.3.5.11
   2 H2O + 2 ATP + 2 L-glutamine zwitterion + cobyrinate <=> 3 H(+) + 2 ADP + 2 L-glutamate + 2 phosphate + cob(II)yrinic acid a,c diamide(4-)  (intracellular)

124. MNXR62101_i, EC 1.16.8.1
   3 H(+) + flavin mononucleotide + 2 cob(I)yrinate a,c-diamide <=> FMNH2 + 2 cob(II)yrinic acid a,c diamide(4-)  (intracellular)
   Genes: MetaCyc_GI2M_1752_MONOMER

125. MNXR23444_i, EC 1.14.99.40
   H(+) + NADH(2-) + FMNH2 + dioxygen <=> 5,6-dimethylbenzimidazole + D-erythrose 4-phosphate(2-) + unknown + NAD(+)  (intracellular)

126. MNXR22917_i, EC 1.8.1.4
   H(+) + NADH(2-) + a [2-oxoglutarate dehydrogenase E2 protein] N6-lipoyl-L-lysine <=> a [2-oxoglutarate dehydrogenase E2 protein] N6-dihydrolipoyl-L-lysine + NAD(+)  (intracellular)
   Genes: MetaCyc_GI2M_2110_MONOMER or MetaCyc_GI2M_2141_MONOMER

127. MNXR63852_i, EC 2.3.1.61
   H(+) + a [2-oxoglutarate dehydrogenase E2 protein] N6-dihydrolipoyl-L-lysine + succinyl-CoA <=> CoA + a [2-oxoglutarate dehydrogenase E2 protein] N6-S-succinyldihydrolipoyl-L-lysine  (intracellular)
   Genes: MetaCyc_GI2M_2110_MONOMER or MetaCyc_GI2M_2142_MONOMER

128. MNXR19607_i, EC 1.2.4.2
   2 H(+) + a [2-oxoglutarate dehydrogenase E2 protein] N6-lipoyl-L-lysine + 2-oxoglutarate <=> a [2-oxoglutarate dehydrogenase E2 protein] N6-S-succinyldihydrolipoyl-L-lysine + CO(2)  (intracellular)
   Genes: MetaCyc_GI2M_1081_MONOMER or MetaCyc_GI2M_2110_MONOMER or MetaCyc_GI2M_2143_MONOMER

129. MNXR37316_i, EC 2.3.1.41
   a 3-oxo-cis-Δ9-hexadecenoyl-[acp] + CO(2) + holo-[acyl-carrier protein] <=> a cis-Δ7-tetradecenoyl-[acp] + a malonyl-[acp]  (intracellular)
   Genes: MetaCyc_GI2M_630_MONOMER or MetaCyc_GI2M_1009_MONOMER or MetaCyc_GI2M_1540_MONOMER or MetaCyc_GI2M_1659_MONOMER

130. MNXR20967_i, EC 1.3.1.10
   H(+) + a trans-Δ3-cis-Δ7-tetradecenoyl-[acp] + NADPH <=> a cis-Δ7-tetradecenoyl-[acp] + NADP(+)  (intracellular)

131. MNXR64017_i, EC 1.1.1.100
   H(+) + a cis,cis-delta15,33-3-oxo-C52:2-[acp] + NADPH <=> a cis,cis-delta15,33-3-hydroxy C52:2-[acp] + NADP(+)  (intracellular)
   Genes: MetaCyc_GI2M_1622_MONOMER or MetaCyc_GI2M_1350_MONOMER or MetaCyc_GI2M_1657_MONOMER

132. MNXR6719_i, EC 1.1.1.128, 1.1.1.264
   H(+) + NADPH + 5-dehydro-D-gluconate <=> L-idonate + NADP(+)  (intracellular)

133. MNXR64024_i, EC 1.1.1.100
   H(+) + a cis,cis-delta5,23-3-oxo-C42:2-[acp] + NADPH <=> a cis,cis-delta5,23-3-hydroxyC42:2-[acp] + NADP(+)  (intracellular)
   Genes: MetaCyc_GI2M_1622_MONOMER or MetaCyc_GI2M_1350_MONOMER or MetaCyc_GI2M_1657_MONOMER

134. MNXR24442_i, EC 1.1.1.100
   NADPH + a 3-oxo-behenoyl-[acp] <=> NADP(+) + a (R)-3-hydroxybehenoyl-[acp]  (intracellular)
   Genes: MetaCyc_GI2M_1350_MONOMER or MetaCyc_GI2M_1657_MONOMER or MetaCyc_GI2M_1622_MONOMER

135. MNXR19616_i, EC 1.1.1.100
   H(+) + NADPH + a 3-oxoacyl-[acp] <=> NADP(+) + a (3R)-3-hydroxyacyl-[acyl-carrier protein]  (intracellular)
   Genes: MetaCyc_GI2M_1622_MONOMER or MetaCyc_GI2M_1350_MONOMER or MetaCyc_GI2M_1657_MONOMER